Cardiolipin Biosynthesis CL(i-13:0/16:0/i-22:0/i-24:0) (SMP0235633)

Organism: Homo sapiens
Category: Metabolite Pathway / Metabolic

Summary
Cardiolipin (CL) is an important component of the inner mitochondrial membrane where it constitutes about 20% of the total lipid composition. It is essential for the optimal function of numerous enzymes that are involved in mitochondrial energy metabolism (Wikipedia). Cardiolipin biosynthesis occurs mainly in the mitochondria, but there also exists an alternative synthesis route for CDP-diacylglycerol that takes place in the endoplasmic reticulum. This second route may supplement this pathway. All membrane-localized enzymes are coloured dark green in the image. First, dihydroxyacetone phosphate (or glycerone phosphate) from glycolysis is used by the cytosolic enzyme glycerol-3-phosphate dehydrogenase [NAD(+)] to synthesize sn-glycerol 3-phosphate. Second, the mitochondrial outer membrane enzyme glycerol-3-phosphate acyltransferase esterifies an acyl-group to the sn-1 position of sn-glycerol 3-phosphate to form 1-acyl-sn-glycerol 3-phosphate (lysophosphatidic acid or LPA). Third, the enzyme 1-acyl-sn-glycerol-3-phosphate acyltransferase converts LPA into phosphatidic acid (PA or 1,2-diacyl-sn-glycerol 3-phosphate) by esterifying an acyl-group to the sn-2 position of the glycerol backbone. PA is then transferred to the inner mitochondrial membrane to continue cardiolipin synthesis. Fourth, magnesium-dependent phosphatidate cytidylyltransferase catalyzes the conversion of PA into CDP-diacylglycerol. Fifth, CDP-diacylglycerol--glycerol-3-phosphate 3-phosphatidyltransferase synthesizes phosphatidylglycerophosphate (PGP). Sixth, phosphatidylglycerophosphatase and protein-tyrosine phosphatase dephosphorylates PGP to form phosphatidylglycerol (PG). Last, cardiolipin synthase catalyzes the synthesis of cardiolipin by transferring a phosphatidyl group from a second CDP-diacylglycerol to PG. It requires a divalent metal cation cofactor.

Proteins
Glycerol-3-phosphate dehydrogenase [NAD(+)], cytoplasmic (GPD1, P21695); 1-Acyl-sn-glycerol-3-phosphate acyltransferase epsilon (AGPAT5, Q9NUQ2); Phosphatidate cytidylyltransferase 2 (CDS2, O95674); CDP-diacylglycerol--glycerol-3-phosphate 3-phosphatidyltransferase, mitochondrial (PGS1, Q32NB8); Phosphatidylglycerophosphatase and protein-tyrosine phosphatase 1 (PTPMT1, Q8WUK0); Cardiolipin synthase (CRLS1, Q9UJA2); Glycerol-3-phosphate acyltransferase

Genes in the diagram
GPAM

Metabolites
CDP-DG(i-22:0/i-24:0); Coenzyme A; Cytidine monophosphate; Cytidine triphosphate; Dihydroxyacetone phosphate; Glycerol 3-phosphate; Hydrogen Ion; Isotridecanoyl-CoA; LysoPA(i-13:0/0:0); NAD; NADH; PG(16:0/16:0); Phosphate; Pyrophosphate; Water

Reactions among these elements
1. Dihydroxyacetone phosphate + NADH => Glycerol 3-phosphate + NAD; catalysed by Glycerol-3-phosphate dehydrogenase [NAD(+)], cytoplasmic (GPD1)
2. Isotridecanoyl-CoA + Glycerol 3-phosphate => Coenzyme A + LysoPA(i-13:0/0:0); catalysed by Glycerol-3-phosphate acyltransferase (GPAM)

References
PMID 16678169, PMID 21173190, PMID 22409430, PMID 18238778, PMID 16460752, PMID 24549054, PMID 7772607, PMID 14702039, PMID 17974005